A KEGG organism pathway
Organism: Natronobacterium gregoryi (Prokaryotes > Archaea > Methanobacteriota > Natronobacterium)
The steps and any description are KEGG's general ones. This genome's genes are matched to them by orthology.

[Reaction sequence 1]
1) Pyruvate => (S)-2-Acetolactate. (S)-2-Acetolactate + CO2 <=> 2 Pyruvate (R00226, EC 2.2.1.6). Catalysed by acetolactate synthase I/II/III large subunit: Natgr_0079, Natgr_0896, Natgr_1250; acetolactate synthase I/III small subunit: Natgr_0080.
2) (S)-2-Acetolactate <=> 3-Hydroxy-3-methyl-2-oxobutanoic acid (R05071, EC 1.1.1.86). Catalysed by ketol-acid reductoisomerase: Natgr_0081.
3) 3-Hydroxy-3-methyl-2-oxobutanoic acid => (R)-2,3-Dihydroxy-3-methylbutanoate. (R)-2,3-Dihydroxy-3-methylbutanoate + NADP+ <=> 3-Hydroxy-3-methyl-2-oxobutanoic acid + NADPH + H+ (R04440, EC 1.1.1.86). Catalysed by ketol-acid reductoisomerase: Natgr_0081.
* Alternative to steps 2-3: (S)-2-Acetolactate => (R)-2,3-Dihydroxy-3-methylbutanoate. (R)-2,3-Dihydroxy-3-methylbutanoate + NADP+ <=> (S)-2-Acetolactate + NADPH + H+ (R04439, EC 1.1.1.86). Catalysed by ketol-acid reductoisomerase: Natgr_0081.
4) (R)-2,3-Dihydroxy-3-methylbutanoate => 3-Methyl-2-oxobutanoic acid. (R)-2,3-Dihydroxy-3-methylbutanoate <=> 3-Methyl-2-oxobutanoic acid + H2O (R04441, EC 4.2.1.9). Catalysed by dihydroxy-acid dehydratase: Natgr_0414.
5) 3-Methyl-2-oxobutanoic acid <=> L-Valine. L-Valine + 2-Oxoglutarate <=> 3-Methyl-2-oxobutanoic acid + L-Glutamate (R01214, EC 2.6.1.42). Catalysed by branched-chain amino acid aminotransferase: Natgr_0922, Natgr_2260.
6) New starting compound: 2-Oxobutanoate => (S)-2-Aceto-2-hydroxybutanoate. Pyruvate + 2-Oxobutanoate <=> (S)-2-Aceto-2-hydroxybutanoate + CO2 (R08648, EC 2.2.1.6). Catalysed by acetolactate synthase I/II/III large subunit: Natgr_0079, Natgr_0896, Natgr_1250; acetolactate synthase I/III small subunit: Natgr_0080.
7) (S)-2-Aceto-2-hydroxybutanoate <=> (R)-3-Hydroxy-3-methyl-2-oxopentanoate (R05069, EC 1.1.1.86). Catalysed by ketol-acid reductoisomerase: Natgr_0081.
8) (R)-3-Hydroxy-3-methyl-2-oxopentanoate => (R)-2,3-Dihydroxy-3-methylpentanoate. (R)-2,3-Dihydroxy-3-methylpentanoate + NADP+ <=> (R)-3-Hydroxy-3-methyl-2-oxopentanoate + NADPH + H+ (R05068, EC 1.1.1.86). Catalysed by ketol-acid reductoisomerase: Natgr_0081.
9) (R)-2,3-Dihydroxy-3-methylpentanoate => (S)-3-Methyl-2-oxopentanoic acid. (R)-2,3-Dihydroxy-3-methylpentanoate <=> (S)-3-Methyl-2-oxopentanoic acid + H2O (R05070, EC 4.2.1.9). Catalysed by dihydroxy-acid dehydratase: Natgr_0414.
10) (S)-3-Methyl-2-oxopentanoic acid <=> L-Isoleucine. L-Isoleucine + 2-Oxoglutarate <=> (S)-3-Methyl-2-oxopentanoic acid + L-Glutamate (R02199, EC 2.6.1.42). Catalysed by branched-chain amino acid aminotransferase: Natgr_0922, Natgr_2260.

[Reaction sequence 2]
1) Oxaloacetate + Acetyl-CoA => Citrate. Citrate + CoA <=> Acetyl-CoA + H2O + Oxaloacetate (R00351, EC 2.3.3.1, 2.3.3.5). Catalysed by citrate synthase: Natgr_3706.
2) Citrate => Isocitrate. Citrate <=> cis-Aconitate + H2O (R01325, EC 4.2.1.3). Catalysed by aconitate hydratase: Natgr_2365, Natgr_3359. Then: Isocitrate <=> cis-Aconitate + H2O (R01900, EC 4.2.1.3). Catalysed by aconitate hydratase: Natgr_2365, Natgr_3359. Alternatively: Citrate <=> Isocitrate (R01324, EC 4.2.1.3). Catalysed by aconitate hydratase: Natgr_2365, Natgr_3359.
3) Isocitrate => 2-Oxoglutarate. Isocitrate + NADP+ <=> Oxalosuccinate + NADPH + H+ (R01899, EC 1.1.1.42). Catalysed by isocitrate dehydrogenase: Natgr_1115. Then: Oxalosuccinate <=> 2-Oxoglutarate + CO2 (R00268, EC 1.1.1.42). Catalysed by isocitrate dehydrogenase: Natgr_1115. Alternatively: Isocitrate + NADP+ <=> 2-Oxoglutarate + CO2 + NADPH + H+ (R00267, EC 1.1.1.42). Catalysed by isocitrate dehydrogenase: Natgr_1115.

[Reaction sequence 3]
1) L-Glutamate => LysW-L-glutamate. L-Glutamate + alpha-Aminoadipate carrier protein LysW + ATP <=> LysW-L-glutamate + ADP + Orthophosphate (R10929, EC 6.3.2.60). Catalysed by glutamate---[amino group carrier protein] ligase: Natgr_1612.
2) LysW-L-glutamate => LysW-L-glutamyl 5-phosphate. LysW-L-glutamate + ATP <=> LysW-L-glutamyl 5-phosphate + ADP (R10930, EC 2.7.2.19). Catalysed by [amino group carrier protein]-L-2-aminoadipate/L-glutamate 6-kinase: Natgr_1614.
3) LysW-L-glutamyl 5-phosphate => LysW-L-glutamate 5-semialdehyde. LysW-L-glutamyl 5-phosphate + NADPH + H+ <=> LysW-L-glutamate 5-semialdehyde + NADP+ + Orthophosphate (R10931, EC 1.2.1.106). Catalysed by [amino group carrier protein]-6-phospho-L-2-aminoadipate/5-phospho-L-glutamate reductase: Natgr_1613.
4) LysW-L-glutamate 5-semialdehyde => LysW-L-ornithine. LysW-L-glutamate 5-semialdehyde + L-Glutamate <=> LysW-L-ornithine + 2-Oxoglutarate (R10932, EC 2.6.1.-). Catalysed by [amino-group carrier protein]-gamma-(L-lysyl/L-ornithyl)-L-glutamate aminotransferase: Natgr_1615.
5) LysW-L-ornithine => L-Ornithine. LysW-L-ornithine + H2O <=> L-Ornithine + alpha-Aminoadipate carrier protein LysW (R10933, EC 3.5.1.132). Catalysed by [amino group carrier protein]-lysine/ornithine hydrolase: Natgr_1616.

[Reaction sequence 4]
1) Pyruvate => (R)-2-Methylmalate. Acetyl-CoA + Pyruvate + H2O <=> (R)-2-Methylmalate + CoA (R07399, EC 2.3.3.21). Catalysed by (R)-citramalate synthase: Natgr_0336.
2) (R)-2-Methylmalate => 2-Methylmaleate. (R)-2-Methylmalate <=> 2-Methylmaleate + H2O (R03896, EC 4.2.1.35). Catalysed by 3-isopropylmalate/(R)-2-methylmalate dehydratase large subunit: Natgr_0083; 3-isopropylmalate/(R)-2-methylmalate dehydratase small subunit: Natgr_0084.
3) 2-Methylmaleate => D-erythro-3-Methylmalate. 2-Methylmaleate + H2O <=> D-erythro-3-Methylmalate (R03898, EC 4.2.1.35). Catalysed by 3-isopropylmalate/(R)-2-methylmalate dehydratase large subunit: Natgr_0083; 3-isopropylmalate/(R)-2-methylmalate dehydratase small subunit: Natgr_0084.
4) D-erythro-3-Methylmalate => 2-Oxobutanoate. 2-Oxobutanoate + CO2 + NADH + H+ <=> D-erythro-3-Methylmalate + NAD+ (R00994, EC 1.1.1.85). Catalysed by 3-isopropylmalate dehydrogenase: Natgr_0087.

[Reaction sequence 5]
1) 3-Methyl-2-oxobutanoic acid + Acetyl-CoA => alpha-Isopropylmalate. alpha-Isopropylmalate + CoA <=> Acetyl-CoA + 3-Methyl-2-oxobutanoic acid + H2O (R01213, EC 2.3.3.13). Catalysed by 2-isopropylmalate synthase: Natgr_0078.
2) alpha-Isopropylmalate => (2R,3S)-3-Isopropylmalate. alpha-Isopropylmalate <=> 2-Isopropylmaleate + H2O (R03968, EC 4.2.1.33). Catalysed by 3-isopropylmalate/(R)-2-methylmalate dehydratase large subunit: Natgr_0083; 3-isopropylmalate/(R)-2-methylmalate dehydratase small subunit: Natgr_0084. Then: (2R,3S)-3-Isopropylmalate <=> 2-Isopropylmaleate + H2O (R04001, EC 4.2.1.33). Catalysed by 3-isopropylmalate/(R)-2-methylmalate dehydratase large subunit: Natgr_0083; 3-isopropylmalate/(R)-2-methylmalate dehydratase small subunit: Natgr_0084.
3) (2R,3S)-3-Isopropylmalate => 4-Methyl-2-oxopentanoate. (2R,3S)-3-Isopropylmalate + NAD+ <=> (2S)-2-Isopropyl-3-oxosuccinate + NADH + H+ (R04426, EC 1.1.1.85). Catalysed by 3-isopropylmalate dehydrogenase: Natgr_0087. Then: 4-Methyl-2-oxopentanoate + CO2 <=> (2S)-2-Isopropyl-3-oxosuccinate (R01652). Non-enzymatic.

[Reaction sequence 6 (genes listed for only part of it)]
1) L-2-Aminoadipate => LysW-gamma-L-alpha-aminoadipate. Reaction R09775. No gene is listed for this step.
2) LysW-gamma-L-alpha-aminoadipate => LysW-gamma-L-alpha-aminoadipyl 6-phosphate. LysW-gamma-L-alpha-aminoadipate + ATP <=> LysW-gamma-L-alpha-aminoadipyl 6-phosphate + ADP (R09776, EC 2.7.2.17). Catalysed by [amino group carrier protein]-L-2-aminoadipate/L-glutamate 6-kinase: Natgr_1614.
3) LysW-gamma-L-alpha-aminoadipyl 6-phosphate => LysW-gamma-L-alpha-aminoadipate 6-semialdehyde. LysW-gamma-L-alpha-aminoadipyl 6-phosphate + NADPH + H+ <=> LysW-gamma-L-alpha-aminoadipate 6-semialdehyde + NADP+ + Orthophosphate (R09777, EC 1.2.1.103). Catalysed by [amino group carrier protein]-6-phospho-L-2-aminoadipate/5-phospho-L-glutamate reductase: Natgr_1613.
4) LysW-gamma-L-alpha-aminoadipate 6-semialdehyde => LysW-gamma-L-lysine. LysW-gamma-L-alpha-aminoadipate 6-semialdehyde + L-Glutamate <=> LysW-gamma-L-lysine + 2-Oxoglutarate (R09778, EC 2.6.1.118). Catalysed by [amino-group carrier protein]-gamma-(L-lysyl/L-ornithyl)-L-glutamate aminotransferase: Natgr_1615.
5) LysW-gamma-L-lysine => L-Lysine. LysW-gamma-L-lysine + H2O <=> L-Lysine + alpha-Aminoadipate carrier protein LysW (R09779, EC 3.5.1.130). Catalysed by [amino group carrier protein]-lysine/ornithine hydrolase: Natgr_1616.

[Further reactions]
* N-Acetylornithine => L-Ornithine. N-Acetylornithine + H2O <=> Acetate + L-Ornithine (R00669, EC 3.5.1.16). Catalysed by acetylornithine deacetylase: Natgr_0717, Natgr_2321.
* L-Aspartate => 4-Phospho-L-aspartate. ATP + L-Aspartate <=> ADP + 4-Phospho-L-aspartate (R00480, EC 2.7.2.4). Catalysed by aspartate kinase: Natgr_1590.
* 4-Phospho-L-aspartate => L-Aspartate 4-semialdehyde. L-Aspartate 4-semialdehyde + Orthophosphate + NADP+ <=> 4-Phospho-L-aspartate + NADPH + H+ (R02291, EC 1.2.1.11). Catalysed by aspartate-semialdehyde dehydrogenase: Natgr_3787.
* Links 2-Oxoglutarate + L-Phenylalanine and L-Glutamate + Phenylpyruvate. L-Phenylalanine + 2-Oxoglutarate <=> Phenylpyruvate + L-Glutamate (R00694, EC 2.6.1.1). Catalysed by aspartate aminotransferase: Natgr_0871, Natgr_2941.
* Links 2-Oxoglutarate + L-Tyrosine and L-Glutamate + 3-(4-Hydroxyphenyl)pyruvate. L-Tyrosine + 2-Oxoglutarate <=> 3-(4-Hydroxyphenyl)pyruvate + L-Glutamate (R00734, EC 2.6.1.1). Catalysed by aspartate aminotransferase: Natgr_0871, Natgr_2941.
* 2-Oxoglutarate => Succinyl-CoA. 2 Reduced ferredoxin + Succinyl-CoA + CO2 + 2 H+ <=> 2 Oxidized ferredoxin + 2-Oxoglutarate + CoA (R01197, EC 1.2.7.11, 1.2.7.3). Catalysed by 2-oxoglutarate/2-oxoacid ferredoxin oxidoreductase subunit alpha: Natgr_3122; 2-oxoglutarate/2-oxoacid ferredoxin oxidoreductase subunit beta: Natgr_3123.
* 2-Oxoglutarate => Succinyl-CoA. 2-Oxoglutarate + CoA + NAD+ <=> Succinyl-CoA + CO2 + NADH + H+ (R08549, EC 1.2.1.105). Catalysed by dihydrolipoyl dehydrogenase: Natgr_1350.
* 2-Oxoadipate => Glutaryl-CoA. 2-Oxoadipate + CoA + NAD+ <=> Glutaryl-CoA + CO2 + NADH + H+ (R01933, EC 1.2.1.-). Catalysed by dihydrolipoyl dehydrogenase: Natgr_1350.
* Pyruvate => Acetyl-CoA. Pyruvate + CoA + NAD+ <=> Acetyl-CoA + CO2 + NADH + H+ (R00209, EC 1.2.1.104). Catalysed by pyruvate dehydrogenase E1 component subunit alpha: Natgr_1353; pyruvate dehydrogenase E1 component subunit beta: Natgr_1352; dihydrolipoyl dehydrogenase: Natgr_1350; pyruvate dehydrogenase E2 component (dihydrolipoyllysine-residue acetyltransferase): Natgr_1351.
* Pyruvate => Acetyl-CoA. 2 Reduced ferredoxin + Acetyl-CoA + CO2 + 2 H+ <=> 2 Oxidized ferredoxin + Pyruvate + CoA (R01196, EC 1.2.7.1, 1.2.7.11). Catalysed by pyruvate ferredoxin oxidoreductase alpha subunit: Natgr_3239; pyruvate ferredoxin oxidoreductase beta subunit: Natgr_3238; 2-oxoglutarate/2-oxoacid ferredoxin oxidoreductase subunit alpha: Natgr_3122; 2-oxoglutarate/2-oxoacid ferredoxin oxidoreductase subunit beta: Natgr_3123.
* 3-Methyl-2-oxobutanoic acid => 2-Methylpropanoyl-CoA. 3-Methyl-2-oxobutanoic acid + CoA + NAD+ <=> 2-Methylpropanoyl-CoA + CO2 + NADH + H+ (R01210, EC 1.2.1.25). Catalysed by dihydrolipoyl dehydrogenase: Natgr_1350.
* 2-Oxobutanoate => Propanoyl-CoA. 2 Oxidized ferredoxin + 2-Oxobutanoate + CoA <=> 2 Reduced ferredoxin + Propanoyl-CoA + CO2 + 2 H+ (R01199, EC 1.2.7.1). Catalysed by pyruvate ferredoxin oxidoreductase alpha subunit: Natgr_3239; pyruvate ferredoxin oxidoreductase beta subunit: Natgr_3238.
* 2-Oxobutanoate <=> (S)-2-Aminobutanoate. (S)-2-Aminobutanoate + 2-Oxoglutarate <=> 2-Oxobutanoate + L-Glutamate (R10991, EC 2.6.1.42). Catalysed by branched-chain amino acid aminotransferase: Natgr_0922, Natgr_2260.
* (S)-3-Methyl-2-oxopentanoic acid => (S)-2-Methylbutanoyl-CoA. (S)-3-Methyl-2-oxopentanoic acid + CoA + NAD+ <=> (S)-2-Methylbutanoyl-CoA + CO2 + NADH + H+ (R03171, EC 1.2.1.25). Catalysed by dihydrolipoyl dehydrogenase: Natgr_1350.
* Oxaloacetate <=> L-Aspartate. L-Aspartate + 2-Oxoglutarate <=> Oxaloacetate + L-Glutamate (R00355, EC 2.6.1.1). Catalysed by aspartate aminotransferase: Natgr_0871, Natgr_2941.
* alpha-Isopropylmalate => (2R,3S)-3-Isopropylmalate. (2R,3S)-3-Isopropylmalate <=> alpha-Isopropylmalate (R10170, EC 4.2.1.33). Catalysed by 3-isopropylmalate/(R)-2-methylmalate dehydratase large subunit: Natgr_0083; 3-isopropylmalate/(R)-2-methylmalate dehydratase small subunit: Natgr_0084.
* (2R,3S)-3-Isopropylmalate => 4-Methyl-2-oxopentanoate. (2R,3S)-3-Isopropylmalate + NAD+ <=> 4-Methyl-2-oxopentanoate + CO2 + NADH + H+ (R10052, EC 1.1.1.85). Catalysed by 3-isopropylmalate dehydrogenase: Natgr_0087.
* 4-Methyl-2-oxopentanoate <=> L-Leucine. L-Leucine + 2-Oxoglutarate <=> 4-Methyl-2-oxopentanoate + L-Glutamate (R01090, EC 2.6.1.42). Catalysed by branched-chain amino acid aminotransferase: Natgr_0922, Natgr_2260.
* 4-Methyl-2-oxopentanoate => 3-Methylbutanoyl-CoA. 4-Methyl-2-oxopentanoate + CoA + NAD+ <=> 3-Methylbutanoyl-CoA + CO2 + NADH + H+ (R01651, EC 1.2.1.25). Catalysed by dihydrolipoyl dehydrogenase: Natgr_1350.
* L-Alanine <=> Pyruvate. L-Alanine + Glyoxylate <=> Pyruvate + Glycine (R00369, EC 2.6.1.44). Catalysed by alanine-glyoxylate transaminase / serine-glyoxylate transaminase / serine-pyruvate transaminase: Natgr_3802.
* 2-(2'-Methylthio)ethylmalic acid <=> 3-(2'-Methylthio)ethylmalic acid (R08620, EC 4.2.1.170). Catalysed by 3-isopropylmalate/(R)-2-methylmalate dehydratase large subunit: Natgr_0083.
* Links 2-Oxo-5-methylthiopentanoic acid and Homomethionine. 2-Oxo-5-methylthiopentanoic acid + L-Amino acid <=> Homomethionine + 2-Oxo acid (R08622, EC 2.6.1.-). Catalysed by branched-chain amino acid aminotransferase: Natgr_0922, Natgr_2260.
* 2-(3'-Methylthio)propylmalic acid <=> 3-(3'-Methylthio)propylmalic acid (R08624, EC 4.2.1.170). Catalysed by 3-isopropylmalate/(R)-2-methylmalate dehydratase large subunit: Natgr_0083.
* Links 2-Oxo-6-methylthiohexanoic acid and Dihomomethionine. 2-Oxo-6-methylthiohexanoic acid + L-Amino acid <=> Dihomomethionine + 2-Oxo acid (R08626, EC 2.6.1.-). Catalysed by branched-chain amino acid aminotransferase: Natgr_0922, Natgr_2260.
* 2-(4'-Methylthio)butylmalic acid <=> 3-(4'-Methylthio)butylmalic acid (R08628, EC 4.2.1.170). Catalysed by 3-isopropylmalate/(R)-2-methylmalate dehydratase large subunit: Natgr_0083.
* 2-(5'-Methylthio)pentylmalic acid <=> 3-(5'-Methylthio)pentylmalic acid (R08634, EC 4.2.1.170). Catalysed by 3-isopropylmalate/(R)-2-methylmalate dehydratase large subunit: Natgr_0083.
* 2-(6'-Methylthio)hexylmalic acid <=> 3-(6'-Methylthio)hexylmalic acid (R08641, EC 4.2.1.170). Catalysed by 3-isopropylmalate/(R)-2-methylmalate dehydratase large subunit: Natgr_0083.
* 2-(7'-Methylthio)heptylmalic acid <=> 3-(7'-Methylthio)heptylmalic acid (R08645, EC 4.2.1.170). Catalysed by 3-isopropylmalate/(R)-2-methylmalate dehydratase large subunit: Natgr_0083.

The pathway described above: 2-Oxocarboxylic acid metabolism - Natronobacterium gregoryi
KEGG pathway nge01210
Class: Pathway map

[Modules complete in this genome]
* Valine/isoleucine biosynthesis, pyruvate => valine / 2-oxobutanoate => isoleucine (M00019)
* Citrate cycle, first carbon oxidation, oxaloacetate => 2-oxoglutarate (M00010)
* Citrate cycle, second carbon oxidation, 2-oxoglutarate => oxaloacetate (M00011)
* Ornithine biosynthesis, mediated by LysW, glutamate => ornithine (M00763)
* Isoleucine biosynthesis, pyruvate => 2-oxobutanoate (M00535)
* Leucine biosynthesis, 2-oxoisovalerate => 2-oxoisocaproate (M00432)
* Pyruvate oxidation, pyruvate => acetyl-CoA (M00307)
